AGORA2 Mycobacterium abscessus 5S 1215, a genome-scale metabolic model of Mycobacterium abscessus 5S 1215: subsystems with one or two reactions
Reactions are grouped by the subsystem they have in other AGORA2 strains.

Polycyclic aromatic hydrocarbon degradation
1. Salicylate hydroxylase (EC 1.14.13.1)
   1-Hydroxy-2-naphthoate + 2 H+ + NADH + O2 → 1,2-Naphthalenediol + CO2 + H2O + NAD+  (cytoplasm)
   Genes: HJ84_RS21230 or HJ84_RS12725
2. salicylate,NADH:oxygen oxidoreductase (1-hydroxylating, decarboxylating), EC 1.14.13.1
   H+ + NADH + O2 + Salicylic acid, o-Hydroxybenzoic acid → Catechol + CO2 + H2O + NAD+  (cytoplasm)
   Genes: HJ84_RS21230 or HJ84_RS12725

Carbon fixation pathways in prokaryotes
1. 3-Hydroxypropionyl-CoA hydro-lyase
   3-hydroxypropanoyl-CoA(4-) ⇌ H2O + acryloyl-CoA(4-)  (cytoplasm)
   Genes: HJ84_RS06495 or HJ84_RS00860 or HJ84_RS00760 or HJ84_RS03105 or HJ84_RS15375 or HJ84_RS00300 or HJ84_RS09805 or HJ84_RS09815 or HJ84_RS12620 or HJ84_RS15320 or HJ84_RS12940 or HJ84_RS13785 or HJ84_RS07155 or HJ84_RS12460 or HJ84_RS08320 or HJ84_RS15330 or HJ84_RS06405 or HJ84_RS00310 or HJ84_RS15325 or HJ84_RS20175 or HJ84_RS17725 or HJ84_RS25065

Aminobenzoate degradation
1. 4-Nitrophenyl phosphate phosphohydrolase, EC 3.1.3.1, 3.1.3.2, 3.1.3.41
   4-nitrophenyl phosphate(2-) + H2O → H+ + phosphate + 4-Hydroxynitrobenzene, p-Nitrophenol  (cytoplasm)
   Genes: HJ84_RS04440
2. Acylamide aminohydrolase, EC 3.5.1.4
   Benzamide + H2O → benzoate + Ammonium  (cytoplasm)
   Genes: HJ84_RS02725

Pentose and glucuronate interconversions
1. L-arabinitol:NADP oxidoreductase, EC 1.1.1.21
   L-arabinitol + NADP+ ⇌ L-arabinose + H+ + NADPH  (cytoplasm)
   Genes: HJ84_RS17955 or HJ84_RS14615
2. L-ribulose-5-phosphate 3-epimerase
   L-Ribulose 5-phosphate ⇌ L-Xylulose 5-phosphate  (cytoplasm)
   Genes: 1001734.3.4647_38.peg

Oxidative phosphorylation
1. Cytochrome Cbb3 oxidase (Ubiquinol), EC 1.10.3.10
   4 H+ [cytoplasm] + 0.5 O2 [cytoplasm] + Ubiquinol-8 [cytoplasm] → H2O [cytoplasm] + 4 H+ [extracellular] + Ubiquinone-8 [cytoplasm]
   Genes: 1001734.3.1130_7.peg or 1001734.3.1137_8.peg or 1001734.3.1138_5.peg or 1001734.3.1987_6.peg or 1001734.3.2652_6.peg or 1001734.3.4607_7.peg
2. Inorganic Diphosphatase, EC 3.6.1.1
   H2O + Diphosphate → H+ + 2 phosphate  (cytoplasm)
   Genes: HJ84_RS24250

Others
1. NG,NG-Dimethyl-L-arginine dimethylamidohydrolase, EC 3.5.3.18
   NG,NG-Dimethyl-L-arginine + H2O ⇌ L-citrulline + Dimethylamine  (cytoplasm)
   Genes: HJ84_RS09900
2. Peptide-methionine thioredoxin-disulfide S-oxidoreductase
   H2O + Peptide-L-methionine + Oxidized thioredoxin ⇌ Peptide-L-methionine (R)-S-oxide + Reduced thioredoxin  (cytoplasm)
   Genes: HJ84_RS14475

Nucleotide sugar metabolism
1. Glucose-1-Phosphate Thymidylyltransferase, EC 2.7.7.24
   dTTP + D-Glucose 1-phosphate + H+ → dTDP-glucose(2-) + Diphosphate  (cytoplasm)
   Genes: HJ84_RS08555
2. DTDPglucose 4, 6-Dehydratase, EC 4.2.1.46
   dTDP-glucose(2-) → dTDP-4-dehydro-6-deoxy-alpha-D-glucose(2-) + H2O  (cytoplasm)
   Genes: HJ84_RS10200

tRNA Charging
1. glutamyl-tRNA reductase, EC 1.2.1.70
   L-Glutamyl-tRNA(Glu) + H+ + NADPH → L-Glutamate 1-semialdehyde + NADP+ + tRNA (Glu)  (cytoplasm)
   Genes: HJ84_RS09130
2. Glutamyl-tRNA synthetase, EC 6.1.1.17
   ATP + L-glutamate + tRNA (Glu) → AMP + L-Glutamyl-tRNA(Glu) + Diphosphate  (cytoplasm)
   Genes: HJ84_RS12850

Tetrahydrobiopterin metabolism
1. GTP Cyclohydrolase I, EC 3.5.4.16
   GTP + H2O → 7,8-dihydroneopterin 3-triphosphate(4-) + Formate + H+  (cytoplasm)
   Genes: 1001734.3.211_1.peg
2. Tetrahydrobiopterin-4A-Carbinolamine Dehydratase
   4a-hydroxytetrahydrobiopterin → 6,7-dihydrobiopterin + H2O  (cytoplasm)
   Genes: HJ84_RS16830

Ascorbate and aldarate metabolism
1. L-gulono-1,4-lactone oxidase (EC 1.1.3.8)
   L-ascorbate + H+ ⇌ L-xylo-Hexulonolactone  (cytoplasm)
   Genes: HJ84_RS04345
2. L-gulono-1,4-lactone oxidase (EC 1.1.3.8)
   L-gulono-1,4-lactone + O2 → Hydrogen peroxide + L-xylo-Hexulonolactone  (cytoplasm)
   Genes: HJ84_RS04345

Miscellaneous
1. Carboxylic Acid Dissociation, EC 4.2.1.1
   CO2 + H2O ⇌ H+ + Bicarbonate  (cytoplasm)
   Genes: HJ84_RS23025 or HJ84_RS08490 or HJ84_RS13360 or HJ84_RS13895 or HJ84_RS24050

Squalene and cholesterol synthesis
1. Hydroxymethylglutaryl CoA synthase, EC 2.3.3.10
   CoA + H+ + Hydroxymethylglutaryl-CoA ⇌ Acetoacetyl-CoA + Acetyl-CoA + H2O  (cytoplasm)
   Genes: HJ84_RS15340
2. Isopentenyl-Diphosphate D-Isomerase, EC 5.3.3.2
   Isopentenyl diphosphate ⇌ Dimethylallyl diphosphate  (cytoplasm)
   Genes: HJ84_RS13140

Selenoamino acid metabolism
1. Cystathionine Gamma-Lyase, EC 4.4.1.1
   H2O + selenomethionine ⇌ 2-Oxobutanoate + Methaneselenol + Ammonium  (cytoplasm)
   Genes: 1001734.3.1839.peg or 1001734.3.2553.peg

Biosynthesis of siderophore group nonribosomal peptides
1. isochorismatase, EC 3.3.2.1
   H2O + Isochorismate → 2,3-Dihydro-2,3-dihydroxybenzoate + Pyruvate  (cytoplasm)
   Genes: HJ84_RS12210

Lipopolysaccharide biosynthesis
1. dTDP-4-dehydrorhamnose reductase, reversible, EC 1.1.1.133
   dTDP-4-dehydro-6-deoxy-L-mannose(2-) + H+ + NADPH ⇌ dTDP-L-rhamnose + NADP+  (cytoplasm)
   Genes: HJ84_RS11025